Pathway: Carbon metabolism - Thiomicrolovo zhangzhouensis
KEGG pathway tzh01200
Organism: Thiomicrolovo zhangzhouensis (Prokaryotes > Bacteria > Campylobacterota > Thiomicrolovo)
Genes are placed on KEGG's reference pathway by orthology. The organism may not use every step.
Only part of this genome's gene assignments is listed here.
Class: Pathway map

## Citrate cycle, second carbon oxidation, 2-oxoglutarate => oxaloacetate (module M00011, complete in this genome)
1) 2-Oxoglutarate + Enzyme N6-(lipoyl)lysine => [Dihydrolipoyllysine-residue succinyltransferase] S-succinyldihydrolipoyllysine. Reaction R00621 then R03316 or R01700.
2) [Dihydrolipoyllysine-residue succinyltransferase] S-succinyldihydrolipoyllysine => Succinyl-CoA + Enzyme N6-(dihydrolipoyl)lysine. Reaction R02570.
3) Enzyme N6-(dihydrolipoyl)lysine => Enzyme N6-(lipoyl)lysine. Reaction R07618.
4) Succinyl-CoA <=> Succinate. ATP + Succinate + CoA <=> ADP + Orthophosphate + Succinyl-CoA (R00405, EC 6.2.1.5). Catalysed by succinyl-CoA synthetase alpha subunit: sucD (WCX18_06580); succinyl-CoA synthetase beta subunit: sucC (WCX18_06585).
5) Succinate <=> Fumarate. Quinone + Succinate <=> Hydroquinone + Fumarate (R02164, EC 1.3.5.1). Catalysed by succinate dehydrogenase flavoprotein subunit: WCX18_00590.
6) Fumarate <=> (S)-Malate. (S)-Malate <=> Fumarate + H2O (R01082, EC 4.2.1.2). Catalysed by fumarate hydratase, class II: fumC (WCX18_06590).
7) (S)-Malate <=> Oxaloacetate. (S)-Malate + NAD+ <=> Oxaloacetate + NADH + H+ (R00342, EC 1.1.1.37). Catalysed by malate dehydrogenase: mdh (WCX18_06595).

## Pentose phosphate pathway, non-oxidative phase, fructose-6P => ribose-5P (module M00007, complete in this genome)
1) D-Fructose 6-phosphate + D-Glyceraldehyde 3-phosphate <=> D-Erythrose 4-phosphate + D-Xylulose 5-phosphate (R01067, EC 2.2.1.1). Catalysed by transketolase: tkt (WCX18_11850).
2) D-Erythrose 4-phosphate + D-Fructose 6-phosphate <=> Sedoheptulose 7-phosphate + D-Glyceraldehyde 3-phosphate. Reaction R08575.
3) Sedoheptulose 7-phosphate + D-Glyceraldehyde 3-phosphate <=> D-Ribose 5-phosphate + D-Xylulose 5-phosphate (R01641, EC 2.2.1.1). Catalysed by transketolase: tkt.
4) D-Xylulose 5-phosphate <=> D-Ribulose 5-phosphate. D-Ribulose 5-phosphate <=> D-Xylulose 5-phosphate (R01529, EC 5.1.3.1). Catalysed by ribulose-phosphate 3-epimerase: rpe (WCX18_02230).
5) D-Ribulose 5-phosphate <=> D-Ribose 5-phosphate. D-Ribose 5-phosphate <=> D-Ribulose 5-phosphate (R01056, EC 5.3.1.6). Catalysed by ribose 5-phosphate isomerase B: rpiB (WCX18_06145).

## Entner-Doudoroff pathway, glucose-6P => glyceraldehyde-3P + pyruvate (module M00008, complete in this genome)
1) beta-D-Glucose 6-phosphate => D-Glucono-1,5-lactone 6-phosphate. beta-D-Glucose 6-phosphate + NADP+ <=> D-Glucono-1,5-lactone 6-phosphate + NADPH + H+ (R02736, EC 1.1.1.363, 1.1.1.49). Catalysed by glucose-6-phosphate 1-dehydrogenase: zwf (WCX18_00055).
2) D-Glucono-1,5-lactone 6-phosphate => 6-Phospho-D-gluconate. D-Glucono-1,5-lactone 6-phosphate + H2O <=> 6-Phospho-D-gluconate (R02035, EC 3.1.1.31). Catalysed by 6-phosphogluconolactonase: pgl (WCX18_00060).
3) 6-Phospho-D-gluconate => 2-Dehydro-3-deoxy-6-phospho-D-gluconate. 6-Phospho-D-gluconate <=> 2-Dehydro-3-deoxy-6-phospho-D-gluconate + H2O (R02036, EC 4.2.1.12). Catalysed by phosphogluconate dehydratase: edd (WCX18_00065).
4) 2-Dehydro-3-deoxy-6-phospho-D-gluconate <=> D-Glyceraldehyde 3-phosphate + Pyruvate (R05605, EC 4.1.2.14). Catalysed by 2-dehydro-3-deoxyphosphogluconate aldolase / (4S)-4-hydroxy-2-oxoglutarate aldolase: eda (WCX18_00070).

## Cysteine biosynthesis, serine => cysteine (module M00021, complete in this genome)
1) L-Serine => O-Acetyl-L-serine. L-Serine + Acetyl-CoA <=> O-Acetyl-L-serine + CoA (R00586, EC 2.3.1.30). Catalysed by serine O-acetyltransferase: cysE (WCX18_04990).
2) O-Acetyl-L-serine + Hydrogen sulfide => L-Cysteine. O-Acetyl-L-serine + Hydrogen sulfide <=> L-Cysteine + Acetate (R00897, EC 2.5.1.47). Catalysed by cysteine synthase: cysK (WCX18_02360), cysK (WCX18_12745).

## Serine biosynthesis, glycerate-3P => serine (module M00020, partly present)
1) 3-Phospho-D-glycerate => 3-Phosphonooxypyruvate. 3-Phospho-D-glycerate + NAD+ <=> 3-Phosphonooxypyruvate + NADH + H+ (R01513, EC 1.1.1.95). Catalysed by D-3-phosphoglycerate dehydrogenase / 2-oxoglutarate reductase: serA (WCX18_04665).
2) 3-Phosphonooxypyruvate => O-Phospho-L-serine. Reaction R04173.
3) O-Phospho-L-serine => L-Serine. O-Phospho-L-serine + H2O <=> L-Serine + Orthophosphate (R00582, EC 3.1.3.3). Catalysed by phosphoserine phosphatase: serB (WCX18_03230).

## Further reactions
  Acetyl-CoA => Malonyl-CoA. ATP + Acetyl-CoA + HCO3- <=> ADP + Orthophosphate + Malonyl-CoA (R00742, EC 6.4.1.2). Catalysed by acetyl-CoA carboxylase carboxyl transferase subunit beta: accD (WCX18_05465); acetyl-CoA carboxylase biotin carboxyl carrier protein: accB (WCX18_12330).
  Acetyl-CoA <=> Pyruvate. 2 Reduced ferredoxin + Acetyl-CoA + CO2 + 2 H+ <=> 2 Oxidized ferredoxin + Pyruvate + CoA (R01196, EC 1.2.7.1). Catalysed by pyruvate-ferredoxin/flavodoxin oxidoreductase: nifJ (WCX18_10165).
  D-Glyceraldehyde 3-phosphate + Glycerone phosphate <=> D-Fructose 1,6-bisphosphate. D-Fructose 1,6-bisphosphate <=> Glycerone phosphate + D-Glyceraldehyde 3-phosphate (R01068, EC 4.1.2.13). Catalysed by fructose-bisphosphate aldolase, class II: fbaA (WCX18_07260).
  D-Erythrose 4-phosphate + Glycerone phosphate => Sedoheptulose 1,7-bisphosphate. Sedoheptulose 1,7-bisphosphate <=> Glycerone phosphate + D-Erythrose 4-phosphate (R01829, EC 4.1.2.13). Catalysed by fructose-bisphosphate aldolase, class II: fbaA.
  Acetyl-CoA <=> Pyruvate. Pyruvate + CoA + Oxidized flavodoxin <=> Acetyl-CoA + CO2 + Reduced flavodoxin (R10866, EC 1.2.8.1). Catalysed by pyruvate-ferredoxin/flavodoxin oxidoreductase: nifJ; pyruvate synthase (flavodoxin) subunit D: WCX18_01085.
  Pyruvate => Oxaloacetate. ATP + Pyruvate + HCO3- <=> ADP + Orthophosphate + Oxaloacetate (R00344, EC 6.4.1.1). Catalysed by pyruvate carboxylase subunit A: WCX18_07430.
  alpha-D-Glucose => alpha-D-Glucose 6-phosphate. ATP + alpha-D-Glucose <=> ADP + alpha-D-Glucose 6-phosphate (R01786, EC 2.7.1.2). Catalysed by glucokinase: glk (WCX18_03675).
  3-Phospho-D-glycerate <=> 2-Phospho-D-glycerate. 2-Phospho-D-glycerate <=> 3-Phospho-D-glycerate (R01518, EC 5.4.2.12). Catalysed by 2,3-bisphosphoglycerate-independent phosphoglycerate mutase: gpmI (WCX18_02195).
  2-Phospho-D-glycerate <=> Phosphoenolpyruvate. 2-Phospho-D-glycerate <=> Phosphoenolpyruvate + H2O (R00658, EC 4.2.1.11). Catalysed by enolase 1/2/3: eno (WCX18_00965).
  Phosphoenolpyruvate => Pyruvate. ATP + Pyruvate <=> ADP + Phosphoenolpyruvate (R00200, EC 2.7.1.40). Catalysed by pyruvate kinase: WCX18_08850.
  beta-D-Glucose 6-phosphate => D-Glucono-1,5-lactone 6-phosphate. beta-D-Glucose 6-phosphate + NAD+ <=> D-Glucono-1,5-lactone 6-phosphate + NADH + H+ (R10907, EC 1.1.1.363). Catalysed by glucose-6-phosphate 1-dehydrogenase: zwf.
  Acetyl phosphate <=> Acetyl-CoA. Acetyl-CoA + Orthophosphate <=> CoA + Acetyl phosphate (R00230, EC 2.3.1.8). Catalysed by phosphate acetyltransferase: pta (WCX18_00665).
  Acetate => Acetyl-CoA. ATP + Acetate + CoA <=> AMP + Diphosphate + Acetyl-CoA (R00235, EC 6.2.1.1). Catalysed by acetyl-CoA synthetase: acs (WCX18_09220).
  10-Formyltetrahydrofolate => 5,10-Methenyltetrahydrofolate. 5,10-Methenyltetrahydrofolate + H2O <=> 10-Formyltetrahydrofolate + H+ (R01655, EC 3.5.4.9). Catalysed by methylenetetrahydrofolate dehydrogenase (NADP+) / methenyltetrahydrofolate cyclohydrolase: folD (WCX18_06160).
  5,10-Methenyltetrahydrofolate => 5,10-Methylenetetrahydrofolate. 5,10-Methylenetetrahydrofolate + NADP+ <=> 5,10-Methenyltetrahydrofolate + NADPH (R01220, EC 1.5.1.5). Catalysed by methylenetetrahydrofolate dehydrogenase (NADP+) / methenyltetrahydrofolate cyclohydrolase: folD.
  Oxaloacetate => Phosphoenolpyruvate. ATP + Oxaloacetate <=> ADP + Phosphoenolpyruvate + CO2 (R00341, EC 4.1.1.49). Catalysed by phosphoenolpyruvate carboxykinase (ATP): pckA (WCX18_02915).
  (S)-Malate <=> Pyruvate + CO2. (S)-Malate + NADP+ <=> Pyruvate + CO2 + NADPH + H+ (R00216, EC 1.1.1.40). Catalysed by malate dehydrogenase (oxaloacetate-decarboxylating)(NADP+): WCX18_12350.
  Citrate <=> Isocitrate (R01324, EC 4.2.1.3). Catalysed by aconitate hydratase 2 / 2-methylisocitrate dehydratase: acnB (WCX18_05225).
  (Z)-But-2-ene-1,2,3-tricarboxylate <=> (2S,3R)-3-Hydroxybutane-1,2,3-tricarboxylate. (2S,3R)-3-Hydroxybutane-1,2,3-tricarboxylate <=> (Z)-But-2-ene-1,2,3-tricarboxylate + H2O (R04425, EC 4.2.1.99). Catalysed by aconitate hydratase 2 / 2-methylisocitrate dehydratase: acnB.
  L-Serine => Ammonia + Pyruvate. L-Serine <=> Pyruvate + Ammonia (R00220, EC 4.3.1.19). Catalysed by threonine dehydratase: ilvA (WCX18_04950).

## Modules complete in this genome
  Cysteine biosynthesis, serine => cysteine (M00021)
  Citrate cycle, first carbon oxidation, oxaloacetate => 2-oxoglutarate (M00010)
  Citrate cycle, second carbon oxidation, 2-oxoglutarate => oxaloacetate (M00011)
  Glycolysis, core module involving three-carbon compounds (M00002)
  Glycolysis (Embden-Meyerhof pathway), glucose => pyruvate (M00001)
  Pentose phosphate pathway, non-oxidative phase, fructose-6P => ribose-5P (M00007)
  Entner-Doudoroff pathway, glucose-6P => glyceraldehyde-3P + pyruvate (M00008)
  Reductive citrate cycle (Arnon-Buchanan cycle) (M00173)
  Phosphate acetyltransferase-acetate kinase pathway, acetyl-CoA => acetate (M00579)
  Pyruvate oxidation, pyruvate => acetyl-CoA (M00307)
